One subsystem of ectocyc_23_juillet_correct_with_REVERSE (sthiele/pyasp), a genome-scale metabolic model of an organism or community that the file does not name: 3 reactions.
The model file names no subsystems; reactions are grouped by the subsystem or pathway that their identifiers have in BiGG, VMH, KEGG or MetaCyc, so a group may be only a fragment of its pathway.

1. RXN-9
   L-canaline: C4H10N2O3 + carbamoyl-phosphate: CH2NO5P ⇌ O-ureidohomoserine: C5H11N3O4 + phosphate: HO4P  (CCO-CYTOSOL)

2. RXN-10
   O-ureidohomoserine: C5H11N3O4 + L-aspartate: C4H6NO4 + ATP: C10H12N5O13P3 ⇌ H+: H + canavaninosuccinate: C9H15N4O7 + AMP: C10H12N5O7P + diphosphate: HO7P2  (CCO-CYTOSOL)

3. RXN-22
   canavaninosuccinate: C9H15N4O7 ⇌ L-canavanine: C5H13N4O3 + fumarate: C4H2O4  (CCO-CYTOSOL)

Subsystem: canavanine biosynthesis